Purine catabolism in Bacillus subtilis subsp spizizenii str W23
Subsystem of AGORA2 Bacillus subtilis subsp spizizenii str W23, a genome-scale metabolic model of Bacillus subtilis subsp spizizenii str W23, version 2.01. It holds 11 reactions and 15 genes.

reaction | equation | compartment | EC | gene rule | PMID
5aizc decarboxylase | 5-amino-1-(5-phospho-D-ribosyl)imidazole-4-carboxylate + proton -> 5-amino-1-(5-phospho-D-ribosyl)imidazole + Carbon dioxide | cytosol | 4.1.1.21 | ((BSUW23_RS03475 or BSUW23_RS01205) and BSUW23_RS03470) or (BSUW23_RS01205 or BSUW23_RS03475) or BSUW23_RS03470 | -
allantoinase | Allantoin + Water -> allantoate + proton | cytosol | 3.5.2.5 | BSUW23_RS16095 | -
5-Nucleotidase (IMP) | Water + IMP -> Inosine + hydrogenphosphate | cytosol | 3.1.3.5, 3.1.3.99 | BSUW23_RS04170 or BSUW23_RS04935 | -
Purine-Nucleoside Phosphorylase (Inosine) | Inosine + hydrogenphosphate <-> Hypoxanthine + alpha-D-Ribose 1-phosphate | cytosol | 2.4.2.1, 2.4.2.15 | BSUW23_RS10680 or BSUW23_RS01040 or BSUW23_RS11730 | -
Purine-Nucleoside Phosphorylase (Deoxyinosine) | Deoxyinosine + hydrogenphosphate <-> 2-Deoxy-D-ribose 1-phosphate + Hypoxanthine | cytosol | 2.4.2.1, 2.4.2.4 | BSUW23_RS11730 or BSUW23_RS01040 or BSUW23_RS10680 | -
Purine-Nucleoside Phosphorylase (Deoxyadenosine) | 2-deoxyadenosine + hydrogenphosphate <-> 2-Deoxy-D-ribose 1-phosphate + Adenine | cytosol | 2.4.2.1 | BSUW23_RS11730 or BSUW23_RS01040 or BSUW23_RS10680 | -
Purine-Nucleoside Phosphorylase (Deoxyguanosine) | Deoxyguanosine + hydrogenphosphate <-> 2-Deoxy-D-ribose 1-phosphate + Guanine | cytosol | 2.4.2.1, 2.4.2.4 | BSUW23_RS01040 or BSUW23_RS10680 or BSUW23_RS11730 | -
Guanine Deaminase | Guanine + Water + proton -> Ammonium + Xanthine | cytosol | 3.5.4.3 | BSUW23_RS07020 | -
xanthine phosphoribosyltransferase | 5-Phospho-alpha-D-ribose 1-diphosphate + Xanthine -> Diphosphate + Xanthosine 5-phosphate | cytosol | 2.4.2.22, 2.4.2.8 | BSUW23_RS00420 or BSUW23_RS11005 | -
Xanthine:NAD+ Oxidoreductase | Water + Nicotinamide adenine dinucleotide + Xanthine -> proton + Nicotinamide adenine dinucleotide - reduced + Urate | cytosol | 1.17.1.4 | BSUW23_RS16135 and BSUW23_RS16145 and BSUW23_RS16140 | -
Purine-Nucleoside Phosphorylase (Guanosine) | Guanosine + hydrogenphosphate <-> Guanine + alpha-D-Ribose 1-phosphate | cytosol | 2.4.2.1, 2.4.2.15 | BSUW23_RS10680 or BSUW23_RS01040 or BSUW23_RS11730 | -

Genes: BSUW23_RS03475, BSUW23_RS01205, BSUW23_RS03470, BSUW23_RS16095, BSUW23_RS07020, BSUW23_RS04170, BSUW23_RS04935, BSUW23_RS11730, BSUW23_RS01040, BSUW23_RS10680, BSUW23_RS00420, BSUW23_RS11005, BSUW23_RS16135, BSUW23_RS16145, BSUW23_RS16140